Purine synthesis in Escherichia coli KTE216
Subsystem of AGORA2 Escherichia coli KTE216, a genome-scale metabolic model of Escherichia coli KTE216, version 2.01. It holds 13 reactions and 13 genes.

1. adenylsuccinate lyase, EC 4.3.2.2
   N6-(1,2-Dicarboxyethyl)-AMP ⇌ AMP + Fumarate  (cytosol)
   Genes: (WP_000423736.1 or A177_RS11685) or (A177_RS11685 or WP_000423736.1)

2. adenylosuccinate lyase, EC 4.3.2.2
   (S)-2-[5-Amino-1-(5-phospho-D-ribosyl)imidazole-4-carboxamido]succinate ⇌ 5-Amino-1-(5-Phospho-D-ribosyl)imidazole-4-carboxamide + Fumarate  (cytosol)
   Genes: (A177_RS11685 or WP_000423736.1) or (WP_000423736.1 or A177_RS11685)

3. Phosphoribosylaminoimidazolecarboxamide Formyltransferase, EC 2.1.2.3
   10-Formyltetrahydrofolate + 5-Amino-1-(5-Phospho-D-ribosyl)imidazole-4-carboxamide ⇌ 5-Formamido-1-(5-phospho-D-ribosyl)imidazole-4-carboxamide + 5,6,7,8-Tetrahydrofolate  (cytosol)
   Genes: 1181762.3.4906_12.peg

4. IMP Cyclohydrolase, EC 2.1.2.3, 3.5.4.10
   Water + IMP ⇌ 5-Formamido-1-(5-phospho-D-ribosyl)imidazole-4-carboxamide  (cytosol)
   Genes: 1181762.3.4906_12.peg

5. Glutamine Phosphoribosyldiphosphate Amidotransferase, EC 2.4.2.14
   L-glutamine + Water + 5-Phospho-alpha-D-ribose 1-diphosphate → L-glutamate + Diphosphate + 5-Phospho-beta-D-ribosylamine  (cytosol)
   Genes: 1181762.3.3021.peg

6. phosphoribosylglycinamide synthetase, EC 6.3.4.13
   ATP + Glycine + 5-Phospho-beta-D-ribosylamine → ADP + N1-(5-Phospho-D-ribosyl)glycinamide + proton + hydrogenphosphate  (cytosol)
   Genes: 1181762.3.4905.peg

7. phosphoribosylglycinamide formyltransferase, irreversible, EC 2.1.2.2
   10-Formyltetrahydrofolate + N1-(5-Phospho-D-ribosyl)glycinamide → N2-Formyl-N1-(5-phospho-D-ribosyl)glycinamide + proton + 5,6,7,8-Tetrahydrofolate  (cytosol)
   Genes: 1181762.3.3225_3.peg

8. Phosphoribosylformylglycinamidine Synthase, EC 6.3.5.3
   ATP + N2-Formyl-N1-(5-phospho-D-ribosyl)glycinamide + L-glutamine + Water → ADP + 2-(Formamido)-N1-(5-phospho-D-ribosyl)acetamidine + L-glutamate + proton + hydrogenphosphate  (cytosol)
   Genes: 1181762.3.3282_5_6.peg or 1181762.3.3282_5_6.peg

9. phosphoribosylaminoimidazole synthase, EC 6.3.3.1
   ATP + 2-(Formamido)-N1-(5-phospho-D-ribosyl)acetamidine → ADP + 5-amino-1-(5-phospho-D-ribosyl)imidazole + 2 proton + hydrogenphosphate  (cytosol)
   Genes: 1181762.3.3224_8.peg

10. Phosphoribosylaminoimidazole carboxylase, EC 4.1.1.21
   5-amino-1-(5-phospho-D-ribosyl)imidazole + ATP + Bicarbonate → 5-amino-1-(5-phospho-D-ribosyl)imidazole-4-carboxylate + ADP + proton + hydrogenphosphate  (cytosol)
   Genes: 1181762.3.914_9.peg

11. phosphoribosylaminoimidazolesuccinocarboxamide synthase, EC 6.3.2.6
   5-amino-1-(5-phospho-D-ribosyl)imidazole-4-carboxylate + L-aspartate + ATP → (S)-2-[5-Amino-1-(5-phospho-D-ribosyl)imidazole-4-carboxamido]succinate + ADP + proton + hydrogenphosphate  (cytosol)
   Genes: 1181762.3.3212_10.peg

12. GAR transformylase-T, EC 2.1.2.-
   ATP + Formate + N1-(5-Phospho-D-ribosyl)glycinamide → ADP + N2-Formyl-N1-(5-phospho-D-ribosyl)glycinamide + proton + hydrogenphosphate  (cytosol)
   Genes: A177_RS08085 or WP_000173466.1

13. Insosine Kinase, EC 2.7.1.73
   ATP + Inosine → ADP + proton + IMP  (cytosol)
   Genes: A177_RS15235

Genes: WP_000423736.1, A177_RS11685, 1181762.3.4906_12.peg, 1181762.3.914_9.peg, 1181762.3.3225_3.peg, A177_RS08085, WP_000173466.1, 1181762.3.3021.peg, A177_RS15235, 1181762.3.4905.peg, 1181762.3.3224_8.peg, 1181762.3.3212_10.peg, 1181762.3.3282_5_6.peg